Glycolysis / Gluconeogenesis - Clostridium kluyveri NBRC 12016
KEGG pathway ckr00010
Organism: Clostridium kluyveri NBRC 12016 (Prokaryotes > Bacteria > Clostridia > Clostridium)
Derived from the reference map by orthology, which does not show that the pathway is active here.
Class: Metabolism > Carbohydrate metabolism

Glycolysis is the process of converting glucose into pyruvate and generating small amounts of ATP (energy) and NADH (reducing power). It is a central pathway that produces important precursor metabolites: six-carbon compounds of glucose-6P and fructose-6P and three-carbon compounds of glycerone-P, glyceraldehyde-3P, glycerate-3P, phosphoenolpyruvate, and pyruvate. Acetyl-CoA, another important precursor metabolite, is produced by oxidative decarboxylation of pyruvate. When the enzyme genes of this pathway are examined in completely sequenced genomes, the reaction steps of three-carbon compounds from glycerone-P to pyruvate form a conserved core module, which is found in almost all organisms and which sometimes contains operon structures in bacterial genomes. Gluconeogenesis is a synthesis pathway of glucose from noncarbohydrate precursors. It is essentially a reversal of glycolysis with minor variations of alternative paths.

Glycolysis (Embden-Meyerhof pathway), glucose => pyruvate (module M00001, complete in this genome):
(1) alpha-D-Glucose => alpha-D-Glucose 6-phosphate. ATP + alpha-D-Glucose <=> ADP + alpha-D-Glucose 6-phosphate (R01786, EC 2.7.1.2). Catalysed by glucokinase: CKR_1485.
(2) alpha-D-Glucose 6-phosphate <=> D-Fructose 6-phosphate (R13199, EC 5.3.1.9). Catalysed by glucose-6-phosphate isomerase: CKR_3079.
(3) D-Fructose 6-phosphate => D-Fructose 1,6-bisphosphate. ATP + D-Fructose 6-phosphate <=> ADP + D-Fructose 1,6-bisphosphate (R00756, EC 2.7.1.11). Catalysed by 6-phosphofructokinase 1: CKR_3138.
(4) D-Fructose 1,6-bisphosphate <=> Glycerone phosphate + D-Glyceraldehyde 3-phosphate (R01068, EC 4.1.2.13). Catalysed by fructose-bisphosphate aldolase, class II: CKR_3178.
(5) Glycerone phosphate <=> D-Glyceraldehyde 3-phosphate. D-Glyceraldehyde 3-phosphate <=> Glycerone phosphate (R01015, EC 5.3.1.1). Catalysed by triosephosphate isomerase (TIM): CKR_2987.
(6) D-Glyceraldehyde 3-phosphate <=> 3-Phospho-D-glyceroyl phosphate. D-Glyceraldehyde 3-phosphate + Orthophosphate + NAD+ <=> 3-Phospho-D-glyceroyl phosphate + NADH + H+ (R01061, EC 1.2.1.12, 1.2.1.59). Catalysed by glyceraldehyde 3-phosphate dehydrogenase (phosphorylating): CKR_2989; glyceraldehyde-3-phosphate dehydrogenase (NAD(P)+) (phosphorylating): CKR_1352. Alternatively: D-Glyceraldehyde 3-phosphate + Orthophosphate + NADP+ <=> 3-Phospho-D-glyceroyl phosphate + NADPH + H+ (R01063, EC 1.2.1.59). Catalysed by glyceraldehyde-3-phosphate dehydrogenase (NAD(P)+) (phosphorylating): CKR_1352.
(7) 3-Phospho-D-glyceroyl phosphate <=> 3-Phospho-D-glycerate. ATP + 3-Phospho-D-glycerate <=> ADP + 3-Phospho-D-glyceroyl phosphate (R01512, EC 2.7.2.3). Catalysed by phosphoglycerate kinase: CKR_2988.
(8) 3-Phospho-D-glycerate <=> 2-Phospho-D-glycerate. 2-Phospho-D-glycerate <=> 3-Phospho-D-glycerate (R01518, EC 5.4.2.12). Catalysed by 2,3-bisphosphoglycerate-independent phosphoglycerate mutase: CKR_2986.
(9) 2-Phospho-D-glycerate <=> Phosphoenolpyruvate. 2-Phospho-D-glycerate <=> Phosphoenolpyruvate + H2O (R00658, EC 4.2.1.11). Catalysed by enolase 1/2/3: CKR_2985.
(10) Phosphoenolpyruvate => Pyruvate. ATP + Pyruvate <=> ADP + Phosphoenolpyruvate (R00200, EC 2.7.1.40). Catalysed by pyruvate kinase: CKR_3137.

Gluconeogenesis, oxaloacetate => fructose-6P (module M00003, complete in this genome):
(1) Oxaloacetate => Phosphoenolpyruvate. ATP + Oxaloacetate <=> ADP + Phosphoenolpyruvate + CO2 (R00341, EC 4.1.1.49). Catalysed by phosphoenolpyruvate carboxykinase (ATP): CKR_2394.
(2) Phosphoenolpyruvate <=> 2-Phospho-D-glycerate. Reaction R00658 (CKR_2985), as in step 9 of module M00001.
(3) 2-Phospho-D-glycerate <=> 3-Phospho-D-glycerate. Reaction R01518 (CKR_2986), as in step 8 of module M00001.
(4) 3-Phospho-D-glycerate <=> 3-Phospho-D-glyceroyl phosphate. Reaction R01512 (CKR_2988), as in step 7 of module M00001.
(5) 3-Phospho-D-glyceroyl phosphate <=> D-Glyceraldehyde 3-phosphate. Reaction R01061 (CKR_2989, CKR_1352), as in step 6 of module M00001. Alternatively: Reaction R01063 (CKR_1352), as in step 6 of module M00001.
(6) D-Glyceraldehyde 3-phosphate <=> Glycerone phosphate. Reaction R01015 (CKR_2987), as in step 5 of module M00001.
(7) Glycerone phosphate + D-Glyceraldehyde 3-phosphate <=> D-Fructose 1,6-bisphosphate. Reaction R01068 (CKR_3178), as in step 4 of module M00001.
(8) D-Fructose 1,6-bisphosphate => D-Fructose 6-phosphate. D-Fructose 1,6-bisphosphate + H2O <=> D-Fructose 6-phosphate + Orthophosphate (R00762, EC 3.1.3.11). Catalysed by fructose-1,6-bisphosphatase III: CKR_0716.

Pyruvate oxidation, pyruvate => acetyl-CoA (module M00307, complete in this genome):
(1) Pyruvate + Thiamin diphosphate => 2-(alpha-Hydroxyethyl)thiamine diphosphate. Reaction R00014. No gene is listed for this step.
(2) 2-(alpha-Hydroxyethyl)thiamine diphosphate + Enzyme N6-(lipoyl)lysine => [Dihydrolipoyllysine-residue acetyltransferase] S-acetyldihydrolipoyllysine + Thiamin diphosphate. Reaction R03270. No gene is listed for this step.
(3) [Dihydrolipoyllysine-residue acetyltransferase] S-acetyldihydrolipoyllysine <=> Acetyl-CoA + Enzyme N6-(dihydrolipoyl)lysine. Acetyl-CoA + Enzyme N6-(dihydrolipoyl)lysine <=> CoA + [Dihydrolipoyllysine-residue acetyltransferase] S-acetyldihydrolipoyllysine (R02569, EC 2.3.1.12). Catalysed by pyruvate dehydrogenase E2 component (dihydrolipoyllysine-residue acetyltransferase): CKR_1998.
* Alternative to steps 1-3: Pyruvate => Acetyl-CoA. Pyruvate + CoA + NAD+ <=> Acetyl-CoA + CO2 + NADH + H+ (R00209, EC 1.2.1.104). Catalysed by dihydrolipoyl dehydrogenase: CKR_1642, CKR_1997; pyruvate dehydrogenase E2 component (dihydrolipoyllysine-residue acetyltransferase): CKR_1998. Alternatively: 2 Reduced ferredoxin + Acetyl-CoA + CO2 + 2 H+ <=> 2 Oxidized ferredoxin + Pyruvate + CoA (R01196, EC 1.2.7.1). Catalysed by pyruvate ferredoxin oxidoreductase alpha subunit: CKR_2647; pyruvate ferredoxin oxidoreductase beta subunit: CKR_2646; pyruvate ferredoxin oxidoreductase delta subunit: CKR_2648; pyruvate ferredoxin oxidoreductase gamma subunit: CKR_2649; pyruvate-ferredoxin/flavodoxin oxidoreductase: CKR_1877, CKR_2945. Alternatively: Pyruvate + CoA + Oxidized flavodoxin <=> Acetyl-CoA + CO2 + Reduced flavodoxin (R10866, EC 1.2.8.1). Catalysed by pyruvate-ferredoxin/flavodoxin oxidoreductase: CKR_1877, CKR_2945.
(4) Enzyme N6-(dihydrolipoyl)lysine <=> Enzyme N6-(lipoyl)lysine. Enzyme N6-(dihydrolipoyl)lysine + NAD+ <=> Enzyme N6-(lipoyl)lysine + NADH + H+ (R07618, EC 1.8.1.4). Catalysed by dihydrolipoyl dehydrogenase: CKR_1642, CKR_1997.

Further reactions:
* beta-D-Glucose => beta-D-Glucose 6-phosphate. ATP + beta-D-Glucose <=> ADP + beta-D-Glucose 6-phosphate (R01600, EC 2.7.1.2). Catalysed by glucokinase: CKR_1485.
* alpha-D-Glucose 6-phosphate <=> beta-D-Glucose 6-phosphate (R02739, EC 5.3.1.9). Catalysed by glucose-6-phosphate isomerase: CKR_3079.
* alpha-D-Glucose 6-phosphate <=> beta-D-Fructose 6-phosphate (R02740, EC 5.3.1.9). Catalysed by glucose-6-phosphate isomerase: CKR_3079.
* Pyruvate <=> Phosphoenolpyruvate. ATP + Pyruvate + Orthophosphate <=> AMP + Phosphoenolpyruvate + Diphosphate (R00206, EC 2.7.9.1). Catalysed by pyruvate, orthophosphate dikinase: CKR_0833.
* Acetaldehyde <=> Acetate. Acetaldehyde + NAD+ + H2O <=> Acetate + NADH + H+ (R00710, EC 1.2.1.3). Catalysed by aldehyde dehydrogenase (NAD+): CKR_1943.
* (S)-Lactate <=> Pyruvate. (S)-Lactate + NAD+ <=> Pyruvate + NADH + H+ (R00703, EC 1.1.1.27). Catalysed by L-lactate dehydrogenase: CKR_1277.
* Ethanol <=> Acetaldehyde. Ethanol + NAD+ <=> Acetaldehyde + NADH + H+ (R00754, EC 1.1.1.1). Catalysed by acetaldehyde dehydrogenase / alcohol dehydrogenase: CKR_1499, CKR_0980; alcohol dehydrogenase: CKR_0970, CKR_3030, CKR_2631, CKR_2650, CKR_2624.
* D-Glucose 1-phosphate <=> alpha-D-Glucose 6-phosphate (R00959, EC 5.4.2.2). Catalysed by phosphoglucomutase: CKR_2818.
* D-Glucose => alpha-D-Glucose 6-phosphate. Protein N(pi)-phospho-L-histidine + D-Glucose <=> Protein histidine + alpha-D-Glucose 6-phosphate (R02738, EC 2.7.1.199). Catalysed by sugar PTS system EIIA component: CKR_3165.
* Salicin => Salicin 6-phosphate. Protein N(pi)-phospho-L-histidine + Salicin <=> Protein histidine + Salicin 6-phosphate (R04394, EC 2.7.1.-). Catalysed by sugar PTS system EIIA component: CKR_3165.
* Arbutin => Arbutin 6-phosphate. Protein N(pi)-phospho-L-histidine + Arbutin <=> Protein histidine + Arbutin 6-phosphate (R05132, EC 2.7.1.-). Catalysed by sugar PTS system EIIA component: CKR_3165.

Modules complete in this genome:
* Glycolysis, core module involving three-carbon compounds (M00002)
* Gluconeogenesis, oxaloacetate => fructose-6P (M00003)
* Glycolysis (Embden-Meyerhof pathway), glucose => pyruvate (M00001)
* Pyruvate oxidation, pyruvate => acetyl-CoA (M00307)
